Lactobacillus plantarum strain PC520 (Tjmoutinho/Lactobacillus): Porphyrin and chlorophyll metabolism
Organism: Lactiplantibacillus plantarum
17 reactions and 4 genes.
The model file names no subsystems; reactions are grouped by the subsystem or pathway that their identifiers have in BiGG, VMH, KEGG or MetaCyc, so a group may be only a fragment of its pathway.

1. L-Glutamate:tRNA(Glu) ligase (AMP-forming), EC 6.1.1.17, 6.1.1.24
   ATP + L-Glutamate + tRNA-Glu -> PPi + AMP + H+ + L-Glutamyl-tRNA-Glu  (cytosol)
   Genes: 1590_._289_._peg_._1903

2. precorrin-8X methylmutase, EC 5.4.1.2, 5.4.99.60
   2 H+ + Cobalt-precorrin 8 <-> Cobyrinate  (cytosol)
   Genes: 1590_._289_._peg_._2051

3. Precorrin 8X 11,12-methylmutase, EC 5.4.1.2, 5.4.99.61
   3 H+ + Precorrin 8 <-> Hydrogenobyrinate  (cytosol)
   Genes: 1590_._289_._peg_._2051

4. protoheme ferro-lyase (protoporphyrin-forming), EC 4.99.1.1
   Protoporphyrin + Fe2+ <-> Heme + 2 H+  (cytosol)
   Genes: 1590_._289_._peg_._1715

5. Protoporphyrinogen-IX:oxygen oxidoreductase, EC 1.3.3.4
   6 H2O + 2 Protoporphyrin -> 3 O2 + 2 ProtoporphyrinogenIX  (cytosol)

6. Coproporphyrinogen:oxygen oxidoreductase(decarboxylating), EC 1.3.3.3
   2 H2O + 2 CO2 + ProtoporphyrinogenIX -> O2 + 2 H+ + CoproporphyrinogenIII  (cytosol)

7. Uroporphyrinogen-III carboxy-lyase, EC 4.1.1.37
   4 CO2 + CoproporphyrinogenIII -> 4 H+ + UroporphyrinogenIII  (cytosol)

8. S-Adenosyl-L-methionine:uroporphyrin-III C-methyltransferase, EC 2.1.1.107
   2 S-Adenosyl-L-methionine + UroporphyrinogenIII -> 2 S-Adenosyl-homocysteine + H+ + Precorrin 2  (cytosol)

9. S-Adenosyl-L-methionine:uroporphyrin-III C-methyltransferase, EC 1.3.1.76
   NAD + Precorrin 2 -> NADH + 2 H+ + Sirohydrochlorin  (cytosol)

10. S-Adenosyl-L-methionine:uroporphyrin-III C-methyltransferase, EC 4.99.1.4
   Sirohydrochlorin + Fe2+ -> 2 H+ + Siroheme  (cytosol)

11. ATP:cobinamide Cobeta-adenosyltransferase, EC 2.5.1.17
   ATP + H+ + Cobinamide -> Triphosphate + Adenosyl cobinamide  (cytosol)

12. Adenosyl cobinamide kinase, EC 2.7.1.156
   ATP + Adenosyl cobinamide <-> ADP + H+ + Adenosyl cobinamide phosphate  (cytosol)
   Genes: 1590_._289_._peg_._2637

13. rxn04413, EC 2.7.1.156
   GTP + Adenosyl cobinamide <-> GDP + H+ + Adenosyl cobinamide phosphate  (cytosol)
   Genes: 1590_._289_._peg_._2637

14. Adenosyl cobinamide phosphate guanyltransferase, EC 2.7.7.62
   GTP + Adenosyl cobinamide phosphate -> PPi + H+ + Adenosylcobinamide-GDP  (cytosol)

15. Adenosylcobalamin 5'-phosphate synthase, EC 2.7.8.26
   alpha-Ribazole + Adenosylcobinamide-GDP -> H+ + GMP + Calomide  (cytosol)

16. Nicotinate-nucleotide:dimethylbenzimidazole phospho-D-ribosyltransferase, EC 2.4.2.21
   Nicotinate ribonucleotide + Dimethylbenzimidazole -> H+ + Niacin + alpha-Ribazole 5'-phosphate  (cytosol)

17. alpha-ribazole 5-phosphate phosphatase, EC 3.1.3.73
   H2O + alpha-Ribazole 5'-phosphate -> Phosphate + alpha-Ribazole  (cytosol)

Genes: 1590_._289_._peg_._1903, 1590_._289_._peg_._2637, 1590_._289_._peg_._2051, 1590_._289_._peg_._1715